Renz2020 - GEM of Human alveolar macrophage with SARS-CoV-2 (MSBIDynamics/HMPV-Host-VBOF): NAD Metabolism
Organism: an organism or community that the file does not name
16 reactions.
The model file names no subsystems; reactions are grouped by the subsystem or pathway that their identifiers have in BiGG, VMH, KEGG or MetaCyc, so a group may be only a fragment of its pathway.

1. Deamino-NAD+ nucleotidohydrolase, EC 3.6.1.9, 3.6.1.22
   Deamino-NAD+ + H2O => AMP + 2 H+ + Nicotinate D-ribonucleotide  (cytoplasm)

2. 5'-nucleotidase, EC 3.1.3.5, 3.1.3.-
   H2O + Nicotinate D-ribonucleotide => Nicotinate D-ribonucleoside + Phosphate  (cytoplasm)

3. Nicotinate D-ribonucleotide synthase (ATP), EC 2.7.1.173
   ATP + Nicotinate D-ribonucleoside => ADP + H+ + Nicotinate D-ribonucleotide  (cytoplasm)

4. NAD nucleosidase,extracellular, EC 3.5.1.-, 3.2.2.5, 3.2.2.6
   H2O + Nicotinamide adenine dinucleotide => ADPribose + H+ + Nicotinamide  (extracellular)

5. NADP nucleosidase, EC 3.2.2.6
   H2O + Nicotinamide adenine dinucleotide phosphate => ADPribose 2'-phosphate + H+ + Nicotinamide  (cytoplasm)

6. NMN synthetase, EC 2.4.2.12
   H+ + Nicotinamide + 5-Phospho-alpha-D-ribose 1-diphosphate => NMN C11H14N2O8P + Diphosphate  (cytoplasm)

7. Nicotinamide N methyltransferase, EC 2.1.1.1
   S-Adenosyl-L-methionine + Nicotinamide => 1 Methylnicotinamide + S-Adenosyl-L-homocysteine  (cytoplasm)

8. Purine nucleoside phosphorylase, EC 2.4.2.1, 2.4.2.-
   Phosphate + N Ribosylnicotinamide C11H15N2O5 <=> H+ + Nicotinamide + Alpha-D-Ribose 1-phosphate  (cytoplasm)

9. Nucleotide phosphatase, EC 2.4.2.1
   H+ + Nicotinate + Alpha-D-Ribose 1-phosphate => Nicotinate D-ribonucleoside + Phosphate  (cytoplasm)

10. NADP nucleosidase,extracellular, EC 3.2.2.6
   H2O + Nicotinamide adenine dinucleotide phosphate => ADPribose 2'-phosphate + H+ + Nicotinamide  (extracellular)

11. Nicotinate-mononucleotide adenylyltransferase, EC 6.3.5.1
   ATP + Deamino-NAD+ + gln-L + H2O => AMP + glu-L + H+ + Nicotinamide adenine dinucleotide + Diphosphate  (cytoplasm)

12. Nicotinamide nucleotide adenylyltransferase  mitochondrial, EC 2.7.7.1, 2.7.7.18
   ATP + H+ + NMN => Nicotinamide adenine dinucleotide + Diphosphate  (mitochondrion)

13. Nicotinamide-nucleotide adenylyltransferase, EC 2.7.7.1, 2.7.7.18
   ATP + H+ + NMN C11H14N2O8P => Nicotinamide adenine dinucleotide + Diphosphate  (nucleus)

14. Nicotinate nucleotide adenylyltransferase  mitochondrial, EC 2.7.7.1, 2.7.7.18
   ATP + H+ + Nicotinate D-ribonucleotide => Deamino-NAD+ + Diphosphate  (mitochondrion)

15. ATP:nicotinamide-nucleotide adenylyltransferase, nucleus, EC 2.7.7.1, 2.7.7.18
   ATP + H+ + Nicotinate D-ribonucleotide => Deamino-NAD+ + Diphosphate  (nucleus)

16. NAD(P) transhydrogenase, EC 1.6.1.2, 1.6.1.5
   H+ [cytoplasm] + Nicotinamide adenine dinucleotide - reduced [mitochondrion] + Nicotinamide adenine dinucleotide phosphate [mitochondrion] => H+ [mitochondrion] + Nicotinamide adenine dinucleotide [mitochondrion] + Nicotinamide adenine dinucleotide phosphate - reduced [mitochondrion] Closed in the default model.